NAD Metabolism in an organism or community that the file does not name
Subsystem of SRR9206220.asm1 (Gibbons-Lab/2021_microbiome_course_data), a genome-scale metabolic model of an organism or community that the file does not name. It holds 3 reactions and 2 genes.
The model file names no subsystems; reactions are grouped by the subsystem or pathway that their identifiers have in BiGG, VMH, KEGG or MetaCyc, so a group may be only a fragment of its pathway.

1. Nicotinate-mononucleotide adenylyltransferase (NADS2), EC 6.3.5.1
   ATP + Deamino-NAD+ + L-Glutamine + H2O → AMP + L-Glutamate + H+ + Nicotinamide adenine dinucleotide + Diphosphate  (cytosol)
   Genes: k141_1642_2
   Rhea 24384, 24385; KEGG R00257; MetaNetX MNXR97678

2. Purine nucleoside phosphorylase (PNP), EC 2.4.2.1
   Phosphate + N Ribosylnicotinamide ⇌ H+ + Nicotinamide + Alpha-D-Ribose 1-phosphate  (cytosol)
   Genes: k141_704_2
   KEGG R02294; MetaNetX MNXR103048

3. Nucleotide phosphatase (NP1), EC 2.4.2.1
   H+ + Nicotinate + Alpha-D-Ribose 1-phosphate → Nicotinate D-ribonucleoside + Phosphate  (cytosol)
   Genes: k141_704_2
   KEGG R02295; MetaNetX MNXR102011